Cardiolipin Biosynthesis CL(i-12:0/i-22:0/a-17:0/a-25:0)[rac] (PW564395)

Organism: Mus musculus
Category: Metabolic
Propagated by homology from PW514257

Summary
Cardiolipin (CL) is an important component of the inner mitochondrial membrane where it constitutes about 20% of the total lipid composition. It is essential for the optimal function of numerous enzymes that are involved in mitochondrial energy metabolism (Wikipedia). Cardiolipin biosynthesis occurs mainly in the mitochondria, but there also exists an alternative synthesis route for CDP-diacylglycerol that takes place in the endoplasmic reticulum. This second route may supplement this pathway. All membrane-localized enzymes are coloured dark green in the image. First, dihydroxyacetone phosphate (or glycerone phosphate) from glycolysis is used by the cytosolic enzyme glycerol-3-phosphate dehydrogenase [NAD(+)] to synthesize sn-glycerol 3-phosphate. Second, the mitochondrial outer membrane enzyme glycerol-3-phosphate acyltransferase esterifies an acyl-group to the sn-1 position of sn-glycerol 3-phosphate to form 1-acyl-sn-glycerol 3-phosphate (lysophosphatidic acid or LPA). Third, the enzyme 1-acyl-sn-glycerol-3-phosphate acyltransferase converts LPA into phosphatidic acid (PA or 1,2-diacyl-sn-glycerol 3-phosphate) by esterifying an acyl-group to the sn-2 position of the glycerol backbone. PA is then transferred to the inner mitochondrial membrane to continue cardiolipin synthesis. Fourth, magnesium-dependent phosphatidate cytidylyltransferase catalyzes the conversion of PA into CDP-diacylglycerol. Fifth, CDP-diacylglycerol--glycerol-3-phosphate 3-phosphatidyltransferase synthesizes phosphatidylglycerophosphate (PGP). Sixth, phosphatidylglycerophosphatase and protein-tyrosine phosphatase dephosphorylates PGP to form phosphatidylglycerol (PG). Last, cardiolipin synthase catalyzes the synthesis of cardiolipin by transferring a phosphatidyl group from a second CDP-diacylglycerol to PG. It requires a divalent metal cation cofactor.

Reactions among these elements
1. Dihydroxyacetone phosphate + NADH => Glycerol 3-phosphate + NAD; enzyme: Glycerol-3-phosphate dehydrogenase [NAD(+)], cytoplasmic (Gpd1)
2. Isododecanoyl-CoA + Glycerol 3-phosphate => Coenzyme A + LysoPA(i-12:0/0:0); enzyme: Glycerol-3-phosphate acyltransferase
3. LysoPA(i-12:0/0:0) + Isodocosanoyl-CoA => PA(i-12:0/i-22:0) + Coenzyme A; enzyme: 1-Acyl-sn-glycerol-3-phosphate acyltransferase epsilon
4. Cytidine triphosphate + PA(i-12:0/i-22:0) => Pyrophosphate + CDP-DG(i-12:0/i-22:0); enzyme: Phosphatidate cytidylyltransferase 2
5. CDP-DG(i-12:0/i-22:0) + Glycerol 3-phosphate => PGP(i-12:0/i-22:0) + Cytidine monophosphate; enzyme: CDP-diacylglycerol--glycerol-3-phosphate 3-phosphatidyltransferase, mitochondrial

Proteins
Glycerol-3-phosphate dehydrogenase [NAD(+)], cytoplasmic (Gpd1, P13707); Glycerol-3-phosphate dehydrogenase [NAD(+)], cytoplasmic (Gpd1, Q5DTS5); 1-Acyl-sn-glycerol-3-phosphate acyltransferase epsilon (Agpat5, Q9D1E8); 1-acyl-sn-glycerol-3-phosphate acyltransferase epsilon (Agpat5, Q8CGN6); Phosphatidate cytidylyltransferase 2 (Cds2, Q99L43); Phosphatidate cytidylyltransferase 2 (Cds2, Q6NSU1); CDP-diacylglycerol--glycerol-3-phosphate 3-phosphatidyltransferase, mitochondrial (Pgs1, Q8BHF7); CDP-diacylglycerol--glycerol-3-phosphate 3-phosphatidyltransferase, mitochondrial (Pgs1, Q8R4R7); Phosphatidylglycerophosphatase and protein-tyrosine phosphatase 1 (Ptpmt1, Q66GT5); Phosphatidylglycerophosphatase and protein-tyrosine phosphatase 1 (Ptpmt1, Q9D622); Glycerol-3-phosphate acyltransferase; Cardiolipin synthase

Genes in the diagram
Gpam, Crls1

Metabolites
CDP-DG(a-17:0/a-25:0); CDP-DG(i-12:0/i-22:0); Coenzyme A; Cytidine monophosphate; Cytidine triphosphate; Dihydroxyacetone phosphate; Glycerol 3-phosphate; Hydrogen Ion; Isodocosanoyl-CoA; Isododecanoyl-CoA; LysoPA(i-12:0/0:0); NAD; NADH; PA(i-12:0/i-22:0); PG(16:0/16:0); PGP(i-12:0/i-22:0); Phosphate; Pyrophosphate; Water